Taurine and hypotaurine metabolism in Listeria monocytogenes serotype 4b str. F2365
Subsystem of 265669.9 (emmamglass/PATHGENN), a genome-scale metabolic model of Listeria monocytogenes serotype 4b str. F2365. It holds 4 reactions and 8 genes.
The model file names no subsystems; reactions are grouped by the subsystem or pathway that their identifiers have in BiGG, VMH, KEGG or MetaCyc, so a group may be only a fragment of its pathway.
The model names genes by KEGG entries, such as lia:JL58_06030. These are probably homologs, not this organism's own genes.

1. Acetyl-Coa:Phosphate Acetyltransferase, EC 2.3.1.8
   Phosphate + Acetyl-CoA <-> CoA + Acetylphosphate  (cytosol)
   Genes: lia:JL58_06030 or lmf:LMOf2365_2135 or rtg:NCTC13098_06494

2. Acetate Kinase (Ec:2.7.2.1), EC 2.7.2.15
   ATP + Acetate <-> ADP + Acetylphosphate  (cytosol)
   Genes: achr:C2U31_11105 or lmf:LMOf2365_1176 or lmol:LMOL312_1581

3. 3-Sulfino-L-alanine carboxy-lyase, EC 4.1.1.15, 4.1.1.29
   H+ + 3-Sulfinoalanine -> Hypotaurine + CO2  (cytosol)
   Genes: lmf:LMOf2365_2405 or lmf:LMOf2365_2334

4. 3-Sulfo-L-Alanine Carboxy-Lyase (Taurine-Forming), EC 4.1.1.-, 4.1.1.15, 4.1.1.29
   H+ + L-Cysteate -> Taurine + CO2  (cytosol)
   Genes: lmf:LMOf2365_2405 or lmf:LMOf2365_2334

Genes: lia:JL58_06030, lmf:LMOf2365_2135, rtg:NCTC13098_06494, achr:C2U31_11105, lmf:LMOf2365_1176, lmol:LMOL312_1581, lmf:LMOf2365_2405, lmf:LMOf2365_2334